Transport, ER membrane to lipid particle in Yarrowia lipolytica
Subsystem of v4.1.2 (JBiaggi/GECKO), a genome-scale metabolic model of Yarrowia lipolytica. It holds 12 reactions.

1. TAG transport, ER membrane-lipid particle (y103685)
   triglyceride [endoplasmic reticulum membrane] -> triglyceride [lipid particle]
   Note: Collapsed lipid metabolism

2. TAG transport, ER membrane-lipid particle (reversible) (y103685_REV)
   triglyceride [lipid particle] -> triglyceride [endoplasmic reticulum membrane]
   Note: Collapsed lipid metabolism

3. phosphatidylcholine transport, ER membrane-lipid particle (y103731)
   phosphatidylcholine [endoplasmic reticulum membrane] -> phosphatidylcholine [lipid particle]
   Note: Collapsed lipid metabolism

4. phosphatidylcholine transport, ER membrane-lipid particle (reversible) (y103731_REV)
   phosphatidylcholine [lipid particle] -> phosphatidylcholine [endoplasmic reticulum membrane]
   Note: Collapsed lipid metabolism

5. phosphatidylethanolamine transport, ER membrane-lipid particle (y103739)
   phosphatidylethanolamine [endoplasmic reticulum membrane] -> phosphatidylethanolamine [lipid particle]
   Note: Collapsed lipid metabolism

6. phosphatidylethanolamine transport, ER membrane-lipid particle (reversible) (y103739_REV)
   phosphatidylethanolamine [lipid particle] -> phosphatidylethanolamine [endoplasmic reticulum membrane]
   Note: Collapsed lipid metabolism

7. 1-acylglycerophosphocholine transport, ER membrane-lipid particle (y103747)
   1-acylglycerophosphocholine [endoplasmic reticulum membrane] -> 1-acylglycerophosphocholine [lipid particle]
   Note: Collapsed lipid metabolism

8. 1-acylglycerophosphocholine transport, ER membrane-lipid particle (reversible) (y103747_REV)
   1-acylglycerophosphocholine [lipid particle] -> 1-acylglycerophosphocholine [endoplasmic reticulum membrane]
   Note: Collapsed lipid metabolism

9. 1-acylglycerophosphoethanolamine transport, ER membrane-lipid particle (y103751)
   1-acylglycerophosphoethanolamine [endoplasmic reticulum membrane] -> 1-acylglycerophosphoethanolamine [lipid particle]
   Note: Collapsed lipid metabolism

10. 1-acylglycerophosphoethanolamine transport, ER membrane-lipid particle (reversible) (y103751_REV)
   1-acylglycerophosphoethanolamine [lipid particle] -> 1-acylglycerophosphoethanolamine [endoplasmic reticulum membrane]
   Note: Collapsed lipid metabolism

11. phosphatidate transport, lipid particle-ER membrane (y103755)
   phosphatidate [lipid particle] -> phosphatidate [endoplasmic reticulum membrane]
   Note: Collapsed lipid metabolism

12. phosphatidate transport, lipid particle-ER membrane (reversible) (y103755_REV)
   phosphatidate [endoplasmic reticulum membrane] -> phosphatidate [lipid particle]
   Note: Collapsed lipid metabolism